GCF_001425485 (apachecolab/GEM-Generation-Pipeline): Transport, solvent extrusion
Organism: an organism or community that the file does not name
19 reactions and 13 genes.
The model file names no subsystems; reactions are grouped by the subsystem or pathway that their identifiers have in BiGG, VMH, KEGG or MetaCyc, so a group may be only a fragment of its pathway.

reaction | equation | compartment | EC | gene rule | PMID
Ampicilin  transport out via proton antiport TtgABC system  cytoplasmexternal | Ampicillin [cytosol] + H+ [periplasm] => Ampicillin [extracellular space] + H+ [cytosol] | several | - | (WP_056693489.1 and WP_056693492.1) or (WP_056694063.1 and WP_200944674.1) | -
Ampicilin  transport out via proton antiport TtgABC system  periplasmexternal | Ampicillin [periplasm] + H+ [periplasm] => Ampicillin [extracellular space] + H+ [cytosol] | several | - | (WP_056693489.1 and WP_056693492.1) or (WP_056694063.1 and WP_200944674.1) | -
Chloramphenicol extrusion | Chloramphenicol [cytosol] + H+ [periplasm] => Chloramphenicol [extracellular space] + H+ [cytosol] | several | - | (WP_056693489.1 and WP_056693492.1) or (WP_056694063.1 and WP_200944674.1) | -
Chloramphenicol extrusion via ABC system | ATP [cytosol] + Chloramphenicol [cytosol] + H2O [cytosol] => ADP [cytosol] + Chloramphenicol [extracellular space] + H+ [cytosol] + Phosphate [cytosol] | several | - | WP_056694117.1 and WP_056694123.1 and WP_156381938.1 | -
Formaldehyde extrusion pump | Formaldehyde [cytosol] + H+ [periplasm] => Formaldehyde [extracellular space] + H+ [cytosol] | several | - | WP_056689938.1 and WP_056697080.1 | -
Formaldehyde extrusion  pp | Formaldehyde [cytosol] + H+ [periplasm] => Formaldehyde [periplasm] + H+ [cytosol] | several | - | WP_056695518.1 or WP_056697049.1 | -
Indole 3 acetic acid export  periplasm | H+ [periplasm] + Indole 3 acetate [cytosol] => H+ [cytosol] + Indole 3 acetate [periplasm] | several | - | WP_056696477.1 | -
Indole transport out via proton antiport  cytosolexternal | H+ [periplasm] + Indole [cytosol] => H+ [cytosol] + Indole [extracellular space] | several | - | (WP_056693489.1 and WP_056693492.1) or (WP_056694063.1 and WP_200944674.1) | -
Indole transport out via proton antiport  periplasmexternal | H+ [periplasm] + Indole [periplasm] => H+ [cytosol] + Indole [extracellular space] | several | - | (WP_056693489.1 and WP_056693492.1) or (WP_056694063.1 and WP_200944674.1) | -
M xylene  transport out via proton antiport  cytosolexternal | H+ [periplasm] + M-Xylene [cytosol] => H+ [cytosol] + M-Xylene [extracellular space] | several | - | (WP_056693489.1 and WP_056693492.1) or (WP_056694063.1 and WP_200944674.1) | -
M xylene transport out via proton antiport  periplasmexternal | H+ [periplasm] + M-Xylene [periplasm] => H+ [cytosol] + M-Xylene [extracellular space] | several | - | (WP_056693489.1 and WP_056693492.1) or (WP_056694063.1 and WP_200944674.1) | -
Phenylethanol extrusiont via ABC system | ATP [cytosol] + H2O [cytosol] + Phenylethyl alcohol [cytosol] => ADP [cytosol] + H+ [cytosol] + Phenylethyl alcohol [extracellular space] + Phosphate [cytosol] | several | - | WP_056694117.1 and WP_056694123.1 and WP_156381938.1 | -
P xylene  transport out via proton antiport  cytosolexternal | H+ [periplasm] + P-methyltoluene [cytosol] => H+ [cytosol] + P-methyltoluene [extracellular space] | several | - | (WP_056693489.1 and WP_056693492.1) or (WP_056694063.1 and WP_200944674.1) | -
P xylene transport out via proton antiport  periplasmexternal | H+ [periplasm] + P-methyltoluene [periplasm] => H+ [cytosol] + P-methyltoluene [extracellular space] | several | - | (WP_056693489.1 and WP_056693492.1) or (WP_056694063.1 and WP_200944674.1) | -
Toluene  transport out via proton antiport  cytosolexternal | H+ [periplasm] + Toluene [cytosol] => H+ [cytosol] + Toluene [extracellular space] | several | - | (WP_056693489.1 and WP_056693492.1) or (WP_056694063.1 and WP_200944674.1) | -
Toluene  transport out via proton antiport  cytosolperiplasm | H+ [periplasm] + Toluene [cytosol] => H+ [cytosol] + Toluene [periplasm] | several | - | WP_056695330.1 | -
Toluene transport out via proton antiport  periplasmexternal | H+ [periplasm] + Toluene [periplasm] => H+ [cytosol] + Toluene [extracellular space] | several | - | (WP_056693489.1 and WP_056693492.1) or (WP_056694063.1 and WP_200944674.1) | -
Tetracycline transport via TtgABC  system | H+ [periplasm] + Tetracycline [cytosol] => H+ [cytosol] + Tetracycline [extracellular space] | several | - | (WP_056693489.1 and WP_056693492.1) or (WP_056694063.1 and WP_200944674.1) | -
Tetracycline Efflux  MSF | H+ [periplasm] + Tetracycline [cytosol] => H+ [cytosol] + Tetracycline [periplasm] | several | - | WP_056695330.1 | -